Toluene degradation in an organism or community that the file does not name
Subsystem of 1496.3126.PATRIC.KEGGprot.bhi (csbl/cdifficile_diet_interactions), a genome-scale metabolic model of an organism or community that the file does not name. It holds 7 reactions and 4 genes.
The model file names no subsystems; reactions are grouped by the subsystem or pathway that their identifiers have in BiGG, VMH, KEGG or MetaCyc, so a group may be only a fragment of its pathway.
The model names genes by KEGG entries, such as pla:Plav_2252. These are probably homologs, not this organism's own genes.

1. Dienelactone Hydrolase, EC 3.1.1.45
   2-Chloro-5-methyl-cis-dienelactone + H2O ⇌ 2-Chloro-5-methylmaleylacetate + H+  (cytosol)
   Genes: pla:Plav_2252 or mgy:MGMSRv2__3679

2. Dienelactone Hydrolase, EC 3.1.1.45
   3-Chloro-2-methylmaleylacetate + H+ → 3-Chloro-2-methyldienelactone + H2O  (cytosol)
   Genes: pla:Plav_2252 or mgy:MGMSRv2__3679

3. 4-Methylmuconolactone lyase (decyclizing), EC 5.5.1.1, 5.5.1.7
   4-Methylmuconolactone → H+ + 3-Methyl-cis,cis-muconate  (cytosol)
   Genes: pdx:Psed_0821

4. muconate cycloisomerase, EC 5.5.1.1
   3-Methyl-cis,cis-muconate + H+ ⇌ 3-Methylmuconolactone  (cytosol)
   Genes: pdx:Psed_0821

5. Toluene,NADPH:oxogen oxidoreductase (2-hydroxylating), EC 1.14.13.7
   Toluol + NADPH + O2 + H+ → o-Cresol + H2O + NADP  (cytosol)
   Genes: marj:MARI_05380

6. o-Cresol,NADPH:oxogen oxidoreductase (2-hydroxylating), EC 1.14.13.7
   NADPH + O2 + H+ + o-Cresol → 3-Methylcatechol + H2O + NADP  (cytosol)
   Genes: marj:MARI_05380

7. 4-Hydroxybenzaldehyde:NADP+ oxidoreductase, EC 1.2.1.7
   H2O + NADP + p-Hydroxybenzaldehyde ⇌ NADPH + 2 H+ + 4-Hydroxybenzoate  (cytosol)

Genes: pla:Plav_2252, mgy:MGMSRv2__3679, pdx:Psed_0821, marj:MARI_05380